A KEGG organism pathway
Organism: Sphingomonas sp. LM7 (Prokaryotes > Bacteria > Alphaproteobacteria > Sphingomonas) (part 6 of 8)
Projected from a reference pathway through KEGG orthologs, so not all of it need apply to this organism.

Further reactions
  Hexadecanoic acid <=> Palmitoyl-CoA. ATP + Hexadecanoic acid + CoA <=> AMP + Palmitoyl-CoA + Diphosphate (R01280, EC 6.2.1.3). Catalysed by long-chain-fatty-acid---CoA ligase: BXU08_12985, BXU08_17135.
  Ubiquinone + NADH + H+ => Ubiquinol + NAD+. Ubiquinone + NADH + H+ + 4 H+ <=> Ubiquinol + NAD+ + 4 H+ (R11945, EC 7.1.1.2). Catalysed by NADH-quinone oxidoreductase subunit A: BXU08_04410; NADH-quinone oxidoreductase subunit B: BXU08_04415; NADH-quinone oxidoreductase subunit C: BXU08_04420; NADH-quinone oxidoreductase subunit D: BXU08_04425; NADH-quinone oxidoreductase subunit E: BXU08_04435; NADH-quinone oxidoreductase subunit F: BXU08_04440; NADH-quinone oxidoreductase subunit G: BXU08_04445; NADH-quinone oxidoreductase subunit H: BXU08_04450; NADH-quinone oxidoreductase subunit I: BXU08_04455; NADH-quinone oxidoreductase subunit J: BXU08_04460; NADH-quinone oxidoreductase subunit K: BXU08_04465; NADH-quinone oxidoreductase subunit L: BXU08_04470; NADH-quinone oxidoreductase subunit M: BXU08_04475; NADH-quinone oxidoreductase subunit N: BXU08_04480.
  D-Ribose 5-phosphate <=> 5-Phospho-alpha-D-ribose 1-diphosphate. ATP + D-Ribose 5-phosphate <=> AMP + 5-Phospho-alpha-D-ribose 1-diphosphate (R01049, EC 2.7.6.1). Catalysed by ribose-phosphate pyrophosphokinase: BXU08_14045.
  2-Oxoadipate <=> Glutaryl-CoA. 2-Oxoadipate + CoA + NAD+ <=> Glutaryl-CoA + CO2 + NADH + H+ (R01933, EC 1.2.1.-). Catalysed by dihydrolipoyl dehydrogenase: BXU08_09220, BXU08_17355; 2-oxoglutarate dehydrogenase E2 component (dihydrolipoamide succinyltransferase): BXU08_17360.
  Malonyl-[acyl-carrier protein] + Hexadecanoyl-[acp] <=> 3-Oxostearoyl-[acp]. Hexadecanoyl-[acp] + Malonyl-[acyl-carrier protein] <=> 3-Oxostearoyl-[acp] + Acyl-carrier protein + CO2 (R07762, EC 2.3.1.179). Catalysed by 3-oxoacyl-[acyl-carrier-protein] synthase II: BXU08_06170.
  3-Oxostearoyl-[acp] <=> (3R)-3-Hydroxyoctadecanoyl-[acyl-carrier protein]. 3-Oxostearoyl-[acp] + NADPH + H+ <=> (3R)-3-Hydroxyoctadecanoyl-[acyl-carrier protein] + NADP+ (R07763, EC 1.1.1.100). Catalysed by 3-oxoacyl-[acyl-carrier protein] reductase: BXU08_06185, BXU08_11285, BXU08_17410.
  (3R)-3-Hydroxyoctadecanoyl-[acyl-carrier protein] <=> (2E)-Octadecenoyl-[acp]. (3R)-3-Hydroxyoctadecanoyl-[acyl-carrier protein] <=> (2E)-Octadecenoyl-[acp] + H2O (R07764, EC 2.3.1.-, 4.2.1.-). Catalysed by 3-hydroxyacyl-[acyl-carrier-protein] dehydratase: BXU08_05585.
  (2E)-Octadecenoyl-[acp] <=> Octadecanoyl-[acyl-carrier protein]. (2E)-Octadecenoyl-[acp] + NADH + H+ <=> Octadecanoyl-[acyl-carrier protein] + NAD+ (R07765, EC 1.3.1.9). Catalysed by enoyl-[acyl-carrier protein] reductase I: BXU08_12610; enoyl-[acyl-carrier protein] reductase II: BXU08_16375.
  Retinol <=> Retinal. Retinol + NAD+ <=> Retinal + NADH + H+ (R02124, EC 1.1.1.1). Catalysed by S-(hydroxymethyl)glutathione dehydrogenase / alcohol dehydrogenase: BXU08_04225, BXU08_14965.
  Links beta-Carotene and Zeaxanthin. beta-Carotene + 4 Reduced ferredoxin + 2 H+ + 2 Oxygen <=> Zeaxanthin + 4 Oxidized ferredoxin + 2 H2O (R09747, EC 1.14.15.24). Catalysed by beta-carotene 3-hydroxylase: BXU08_14210.
  CoA <=> Acyl-carrier protein. CoA + Apo-[acyl-carrier protein] <=> Adenosine 3',5'-bisphosphate + Acyl-carrier protein (R01625, EC 2.7.8.7). Catalysed by holo-[acyl-carrier protein] synthase: BXU08_15245.
  Pantetheine 4'-phosphate <=> Dephospho-CoA. Dephospho-CoA + H2O <=> Pantetheine 4'-phosphate + AMP (R03036, EC 3.6.1.9). Catalysed by nucleoside triphosphate diphosphatase: BXU08_04910.
  Acetoacetyl-CoA <=> Acetoacetate. Succinyl-CoA + Acetoacetate <=> Succinate + Acetoacetyl-CoA (R00410, EC 2.8.3.5). Catalysed by 3-oxoacid CoA-transferase subunit A: BXU08_18900; 3-oxoacid CoA-transferase subunit B: BXU08_18915.
  Acetoacetyl-CoA <=> (S)-3-Hydroxybutanoyl-CoA. (S)-3-Hydroxybutanoyl-CoA + NADP+ <=> Acetoacetyl-CoA + NADPH + H+ (R01976, EC 1.1.1.157). Catalysed by 3-hydroxybutyryl-CoA dehydrogenase: BXU08_15110.
  (R)-3-Hydroxybutanoyl-CoA <=> Poly-beta-hydroxybutyrate. n (R)-3-Hydroxybutanoyl-CoA <=> Poly-beta-hydroxybutyrate + n CoA (R04254, EC 2.3.1.304). Catalysed by poly[(R)-3-hydroxyalkanoate] polymerase subunit PhaC: BXU08_11185, BXU08_17715.
  Poly-beta-hydroxybutyrate <=> (R)-3-((R)-3-Hydroxybutanoyloxy)butanoate. Poly-beta-hydroxybutyrate + H2O <=> Poly[(R)-3-hydroxybutanoate]x + (R)-3-((R)-3-Hydroxybutanoyloxy)butanoate (R05118, EC 3.1.1.75). Catalysed by poly(3-hydroxybutyrate) depolymerase: BXU08_08875.
  Episterol <=> 5,7,24(28)-Ergostatrienol. Episterol + 2 Ferrocytochrome b5 + Oxygen + 2 H+ <=> 5,7,24(28)-Ergostatrienol + 2 Ferricytochrome b5 + 2 H2O (R07505). Catalysed by Delta7-sterol 5-desaturase: BXU08_15545.
  Propanoyl-CoA <=> 2-Methylacetoacetyl-CoA. Propanoyl-CoA + Acetyl-CoA <=> CoA + 2-Methylacetoacetyl-CoA (R00927, EC 2.3.1.16). Catalysed by acetyl-CoA acyltransferase: BXU08_08850, BXU08_14595.
  Propanoyl-CoA <=> Enzyme N6-(S-propyldihydrolipoyl)lysine. Propanoyl-CoA + Enzyme N6-(dihydrolipoyl)lysine <=> CoA + Enzyme N6-(S-propyldihydrolipoyl)lysine (R10998, EC 2.3.1.168). Catalysed by 2-oxoisovalerate dehydrogenase E2 component (dihydrolipoyl transacylase): BXU08_14560.
  2,5-Dichloro-4-oxohex-2-enedioate <=> 2,5-Dichloro-carboxymethylenebut-2-en-4-olide. 2,5-Dichloro-carboxymethylenebut-2-en-4-olide + H2O <=> 2,5-Dichloro-4-oxohex-2-enedioate (R06835, EC 3.1.1.45). Catalysed by carboxymethylenebutenolidase: BXU08_10275, BXU08_14325.
  L-Glutamate <=> L-Glutamine. L-Glutamine + H2O <=> L-Glutamate + Ammonia (R00256, EC 3.5.1.2, 6.3.5.5). Catalysed by carbamoyl-phosphate synthase large subunit: BXU08_05540; carbamoyl-phosphate synthase small subunit: BXU08_05545; phosphoribosylformylglycinamidine synthase subunit PurQ / glutaminase: BXU08_02300.
  L-Glutamate <=> D-Glutamate (R00260, EC 5.1.1.3). Catalysed by glutamate racemase: BXU08_14870.
  2-Oxoglutarate <=> L-Glutamate. 2 L-Glutamate + NADP+ <=> L-Glutamine + 2-Oxoglutarate + NADPH + H+ (R00114, EC 1.4.1.13). Catalysed by glutamate synthase (NADPH) large chain: BXU08_13650; glutamate synthase (NADPH) small chain: BXU08_13635.
  L-Glutamate <=> (S)-1-Pyrroline-5-carboxylate. (S)-1-Pyrroline-5-carboxylate + NAD+ + 2 H2O <=> L-Glutamate + NADH + H+ (R00707, EC 1.2.1.88). Catalysed by RHH-type transcriptional regulator, proline utilization regulon repressor / proline dehydrogenase / delta 1-pyrroline-5-carboxylate dehydrogenase: putA.
  2-Oxoglutarate <=> L-Glutamate. L-Glutamate + NAD+ + H2O <=> 2-Oxoglutarate + Ammonia + NADH + H+ (R00243, EC 1.4.1.2). Catalysed by glutamate dehydrogenase: BXU08_11430.
  (4R)-4-Hydroxy-2-oxoglutarate <=> L-erythro-4-Hydroxyglutamate. L-erythro-4-Hydroxyglutamate + 2-Oxoglutarate <=> (4R)-4-Hydroxy-2-oxoglutarate + L-Glutamate (R05052, EC 2.6.1.1). Catalysed by aspartate aminotransferase: BXU08_14095.
  L-erythro-4-Hydroxyglutamate <=> L-1-Pyrroline-3-hydroxy-5-carboxylate. L-1-Pyrroline-3-hydroxy-5-carboxylate + NAD+ + 2 H2O <=> L-erythro-4-Hydroxyglutamate + NADH + H+ (R04444, EC 1.2.1.88). Catalysed by RHH-type transcriptional regulator, proline utilization regulon repressor / proline dehydrogenase / delta 1-pyrroline-5-carboxylate dehydrogenase: putA.
  L-erythro-4-Hydroxyglutamate <=> L-1-Pyrroline-3-hydroxy-5-carboxylate. L-1-Pyrroline-3-hydroxy-5-carboxylate + NADP+ + 2 H2O <=> L-erythro-4-Hydroxyglutamate + NADPH + H+ (R04445, EC 1.2.1.88). Catalysed by RHH-type transcriptional regulator, proline utilization regulon repressor / proline dehydrogenase / delta 1-pyrroline-5-carboxylate dehydrogenase: putA.
  L-erythro-4-Hydroxyglutamate <=> L-4-Hydroxyglutamate semialdehyde. L-erythro-4-Hydroxyglutamate + NADH + H+ <=> L-4-Hydroxyglutamate semialdehyde + NAD+ + H2O (R05051, EC 1.2.1.88). Catalysed by RHH-type transcriptional regulator, proline utilization regulon repressor / proline dehydrogenase / delta 1-pyrroline-5-carboxylate dehydrogenase: putA.
  Hydroxypyruvate <=> 2-Hydroxy-3-oxopropanoate (R01394, EC 5.3.1.22). Catalysed by hydroxypyruvate isomerase: BXU08_06685.
  Glycine <=> L-Threonine. L-Threonine <=> Glycine + Acetaldehyde (R00751, EC 4.1.2.48). Catalysed by threonine aldolase: BXU08_15165.
  Pyruvate <=> (S)-Lactate. (S)-Lactate + 2 Ferricytochrome c <=> Pyruvate + 2 Ferrocytochrome c + 2 H+ (R00196, EC 1.1.2.3). Catalysed by L-lactate dehydrogenase (cytochrome): lldD (BXU08_07150).
  Acetate <=> Acetyl adenylate. ATP + Acetate <=> Diphosphate + Acetyl adenylate (R00316, EC 6.2.1.1). Catalysed by acetyl-CoA synthetase: BXU08_11215.
  Acetyl adenylate <=> Acetyl-CoA. Acetyl adenylate + CoA <=> AMP + Acetyl-CoA (R00236, EC 6.2.1.1). Catalysed by acetyl-CoA synthetase: BXU08_11215.
  Acetaldehyde <=> Acetate. Acetaldehyde + NAD+ + H2O <=> Acetate + NADH + H+ (R00710, EC 1.2.1.3). Catalysed by aldehyde dehydrogenase (NAD+): BXU08_09395.
  alpha-D-Ribose 1,2-cyclic phosphate 5-phosphate <=> D-Ribose 1,5-bisphosphate. alpha-D-Ribose 1,2-cyclic phosphate 5-phosphate + H2O <=> D-Ribose 1,5-bisphosphate (R10205, EC 3.1.4.55). Catalysed by phosphoribosyl 1,2-cyclic phosphate phosphodiesterase: BXU08_04925.
  Acetyl phosphate <=> Acetate. Acetyl phosphate + H2O <=> Acetate + Orthophosphate (R00317, EC 3.6.1.7). Catalysed by acylphosphatase: BXU08_03875.
  Pyruvate <=> (R)-Lactate. (R)-Lactate + NAD+ <=> Pyruvate + NADH + H+ (R00704, EC 1.1.1.28). Catalysed by D-lactate dehydrogenase: BXU08_04835.
  Pyruvate <=> L-Cysteine. L-Cysteine + H2O <=> Hydrogen sulfide + Pyruvate + Ammonia (R00782, EC 4.4.1.13). Catalysed by cysteine-S-conjugate beta-lyase: BXU08_12125.
  L-Cystine <=> Thiocysteine. L-Cystine + H2O <=> Pyruvate + Ammonia + Thiocysteine (R02408, EC 4.4.1.13). Catalysed by cysteine-S-conjugate beta-lyase: BXU08_12125.
  L-Cysteate <=> 3-Sulfopyruvate. L-Cysteate + 2-Oxoglutarate <=> 3-Sulfopyruvate + L-Glutamate (R02433, EC 2.6.1.1). Catalysed by aspartate aminotransferase: BXU08_14095.
  D-Alanine <=> D-Alanyl-D-alanine. ATP + 2 D-Alanine <=> ADP + Orthophosphate + D-Alanyl-D-alanine (R01150, EC 6.3.2.4). Catalysed by D-alanine-D-alanine ligase: BXU08_07555.
  Pyruvate <=> Mercaptopyruvate. Mercaptopyruvate + Thioredoxin <=> Hydrogen sulfide + Pyruvate + Thioredoxin disulfide (R03105, EC 2.8.1.2). Catalysed by thiosulfate/3-mercaptopyruvate sulfurtransferase: sseA (BXU08_12120).
  3-Sulfinylpyruvate <=> 3-Sulfino-L-alanine. 3-Sulfino-L-alanine + 2-Oxoglutarate <=> 3-Sulfinylpyruvate + L-Glutamate (R02619, EC 2.6.1.1). Catalysed by aspartate aminotransferase: BXU08_14095.
  L-Cysteine + [Enzyme]-cysteine <=> [Enzyme]-S-sulfanylcysteine. [Enzyme]-cysteine + L-Cysteine <=> [Enzyme]-S-sulfanylcysteine + L-Alanine (R07460, EC 2.8.1.7). Catalysed by cysteine desulfurase: BXU08_01750, BXU08_01755.
  Mercaptopyruvate <=> L-Cysteine. L-Cysteine + 2-Oxoglutarate <=> Mercaptopyruvate + Glutamate (R00896, EC 2.6.1.1). Catalysed by aspartate aminotransferase: BXU08_14095.
  Phosphoenolpyruvate <=> Pyruvate. Nucleoside triphosphate + Pyruvate <=> NDP + Phosphoenolpyruvate (R02320, EC 2.7.1.40). Catalysed by pyruvate kinase: BXU08_10630.
  Oxaloacetate <=> L-Aspartate. L-Aspartate + H2O + Oxygen <=> Oxaloacetate + Ammonia + Hydrogen peroxide (R00357, EC 1.4.3.16). Catalysed by L-aspartate oxidase: BXU08_12525.
  Glyoxylate <=> Glycolate. Glycolate + NAD+ <=> Glyoxylate + NADH + H+ (R00717, EC 1.1.1.26). Catalysed by glyoxylate reductase: BXU08_02550.
  2-Oxoglutarate <=> Succinyl-CoA. 2-Oxoglutarate + CoA + NAD+ <=> Succinyl-CoA + CO2 + NADH + H+ (R08549, EC 1.2.1.105). Catalysed by 2-oxoglutarate dehydrogenase E1 component: BXU08_17365; dihydrolipoyl dehydrogenase: BXU08_09220, BXU08_17355; 2-oxoglutarate dehydrogenase E2 component (dihydrolipoamide succinyltransferase): BXU08_17360.
  D-Glutamate <=> D-Glutamine. D-Glutamine + H2O <=> D-Glutamate + Ammonia (R01579, EC 3.5.1.2). Catalysed by phosphoribosylformylglycinamidine synthase subunit PurQ / glutaminase: BXU08_02300.
  2-Methylpropanoyl-CoA <=> 2-Methylprop-2-enoyl-CoA. 2-Methylpropanoyl-CoA + Acceptor <=> 2-Methylprop-2-enoyl-CoA + Reduced acceptor (R02661, EC 1.3.8.7). Catalysed by acyl-CoA dehydrogenase: BXU08_04220, BXU08_04265.
  2-Methylprop-2-enoyl-CoA <=> (S)-3-Hydroxyisobutyryl-CoA. 2-Methylprop-2-enoyl-CoA + H2O <=> (S)-3-Hydroxyisobutyryl-CoA (R04224, EC 4.2.1.17). Catalysed by enoyl-CoA hydratase: BXU08_18500.
  (S)-3-Hydroxyisobutyrate <=> (S)-Methylmalonate semialdehyde. (S)-3-Hydroxyisobutyrate + NAD+ <=> (S)-Methylmalonate semialdehyde + NADH + H+ (R05066, EC 1.1.1.31). Catalysed by 3-hydroxyisobutyrate dehydrogenase: BXU08_18495.
  (S)-Methylmalonate semialdehyde <=> Propanoyl-CoA. (S)-Methylmalonate semialdehyde + CoA + NAD+ <=> Propanoyl-CoA + CO2 + NADH + H+ (R00935, EC 1.2.1.27). Catalysed by malonate-semialdehyde dehydrogenase (acetylating) / methylmalonate-semialdehyde dehydrogenase: BXU08_18525.
  (S)-Methylmalonate semialdehyde <=> Methylmalonate. (S)-Methylmalonate semialdehyde + NAD+ + H2O <=> Methylmalonate + NADH + H+ (R03869, EC 1.2.1.3). Catalysed by aldehyde dehydrogenase (NAD+): BXU08_09395.
  2-Methylpropanoyl-CoA <=> [Dihydrolipoyllysine-residue (2-methylpropanoyl)transferase] S-(2-methylpropanoyl)dihydrolipoyllysine. 2-Methylpropanoyl-CoA + Enzyme N6-(dihydrolipoyl)lysine <=> CoA + [Dihydrolipoyllysine-residue (2-methylpropanoyl)transferase] S-(2-methylpropanoyl)dihydrolipoyllysine (R02662, EC 2.3.1.168). Catalysed by 2-oxoisovalerate dehydrogenase E2 component (dihydrolipoyl transacylase): BXU08_14560.
  (9Z,12Z,15Z)-Octadecatrienoic acid <=> Phosphatidylcholine. Phosphatidylcholine + H2O <=> 1-Acyl-sn-glycero-3-phosphocholine + (9Z,12Z,15Z)-Octadecatrienoic acid (R07859, EC 3.1.1.4). Catalysed by phospholipase A1/A2: BXU08_13280.
  (9Z,12Z,15Z)-Octadecatrienoic acid <=> Phosphatidylcholine. Phosphatidylcholine + H2O <=> 2-Acyl-sn-glycero-3-phosphocholine + (9Z,12Z,15Z)-Octadecatrienoic acid (R07860, EC 3.1.1.32). Catalysed by phospholipase A1/A2: BXU08_13280.
  Phenylpyruvate <=> 2-Hydroxyphenylacetate. Phenylpyruvate + Oxygen <=> 2-Hydroxyphenylacetate + CO2 (R01372, EC 1.13.11.27). Catalysed by 4-hydroxyphenylpyruvate dioxygenase: BXU08_02670.
  2-Phenylacetamide <=> Phenylacetic acid. 2-Phenylacetamide + H2O <=> Phenylacetic acid + Ammonia (R02540, EC 3.5.1.4). Catalysed by amidase: BXU08_15960.
  L-Phenylalanine <=> 2-Phenylacetamide. L-Phenylalanine + Oxygen <=> 2-Phenylacetamide + CO2 (R00698, EC 1.11.1.21). Catalysed by catalase-peroxidase: BXU08_08125.
  L-Phenylalanine <=> L-Tyrosine. Tetrahydrobiopterin + L-Phenylalanine + Oxygen <=> Dihydrobiopterin + L-Tyrosine + H2O (R01795, EC 1.14.16.1). Catalysed by phenylalanine-4-hydroxylase: BXU08_11270.
  Mandelonitrile <=> Prunasin. Prunasin + H2O <=> Mandelonitrile + D-Glucose (R02558, EC 3.2.1.21). Catalysed by beta-glucosidase: BXU08_08455, BXU08_08550, BXU08_08570, BXU08_15360.
  Prunasin <=> Amygdalin. Prunasin + D-Glucose <=> Amygdalin + H2O (R02985, EC 3.2.1.21). Catalysed by beta-glucosidase: BXU08_08455, BXU08_08550, BXU08_08570, BXU08_15360.
  Quercetin <=> Isoquercitrin. Isoquercitrin + H2O <=> Quercetin + beta-D-Glucose (R13065, EC 3.2.1.21). Catalysed by beta-glucosidase: BXU08_08455, BXU08_08550, BXU08_08570, BXU08_15360.
  4-Coumaryl alcohol <=> p-Hydroxyphenyl lignin (R04007, EC 1.11.1.21). Catalysed by catalase-peroxidase: BXU08_08125.
  Coniferyl alcohol <=> Guaiacyl lignin (R02596, EC 1.11.1.21). Catalysed by catalase-peroxidase: BXU08_08125.
  Sinapyl alcohol <=> Syringyl lignin (R03919, EC 1.11.1.21). Catalysed by catalase-peroxidase: BXU08_08125.
  Itaconate <=> Itaconyl-CoA. ATP + Itaconate + CoA <=> ADP + Orthophosphate + Itaconyl-CoA (R02404, EC 6.2.1.5). Catalysed by succinyl-CoA synthetase alpha subunit: BXU08_17370; succinyl-CoA synthetase beta subunit: BXU08_14195.
  GTP <=> GMP. GTP + H2O <=> GMP + Diphosphate (R00426, EC 3.6.1.9). Catalysed by nucleoside triphosphate diphosphatase: BXU08_04910.
  GTP <=> Guanosine 3'-diphosphate 5'-triphosphate. ATP + GTP <=> AMP + Guanosine 3'-diphosphate 5'-triphosphate (R00429, EC 2.7.6.5). Catalysed by GTP diphosphokinase / guanosine-3',5'-bis(diphosphate) 3'-diphosphatase: BXU08_15025; GTP pyrophosphokinase: BXU08_03435.
  Guanosine 3'-diphosphate 5'-triphosphate <=> Guanosine 3',5'-bis(diphosphate). Guanosine 3'-diphosphate 5'-triphosphate + H2O <=> Guanosine 3',5'-bis(diphosphate) + Orthophosphate (R03409, EC 3.6.1.11, 3.6.1.40). Catalysed by exopolyphosphatase / guanosine-5'-triphosphate,3'-diphosphate pyrophosphatase: BXU08_04815, BXU08_13455.
  Guanosine 3',5'-bis(diphosphate) <=> GDP. Guanosine 3',5'-bis(diphosphate) + H2O <=> GDP + Diphosphate (R00336, EC 3.1.7.2). Catalysed by GTP diphosphokinase / guanosine-3',5'-bis(diphosphate) 3'-diphosphatase: BXU08_15025.
  GDP <=> GTP. GTP + Pyruvate <=> GDP + Phosphoenolpyruvate (R00430, EC 2.7.1.40). Catalysed by pyruvate kinase: BXU08_10630.
  Xanthosine 5'-phosphate <=> Xanthosine. Xanthosine 5'-phosphate + H2O <=> Xanthosine + Orthophosphate (R02719, EC 3.1.3.5). Catalysed by 5'-nucleotidase: BXU08_11150; 5'/3'-nucleotidase: BXU08_03035.
  dGTP <=> dGMP. dGTP + H2O <=> dGMP + Diphosphate (R01855, EC 3.6.1.-). Catalysed by XTP/dITP diphosphohydrolase: BXU08_10045.
  dGTP <=> Deoxyguanosine. dGTP + H2O <=> Deoxyguanosine + Triphosphate (R01856, EC 3.1.5.1). Catalysed by dGTPase: BXU08_07525.
  Deoxyguanosine <=> dGMP. dGMP + H2O <=> Deoxyguanosine + Orthophosphate (R01968, EC 3.1.3.5). Catalysed by 5'-nucleotidase: BXU08_11150; 5'/3'-nucleotidase: BXU08_03035.
  Dihydrofolate <=> Folate. Dihydrofolate + NAD+ <=> Folate + NADH + H+ (R02235, EC 1.5.1.3). Catalysed by dihydrofolate reductase: BXU08_16480.
  Folate <=> Tetrahydrofolate. Tetrahydrofolate + 2 NAD+ <=> Folate + 2 NADH + 2 H+ (R00937, EC 1.5.1.3). Catalysed by dihydrofolate reductase: BXU08_16480.
  Tetrahydrofolate <=> 10-Formyltetrahydrofolate. 10-Formyltetrahydrofolate + H2O <=> Formate + Tetrahydrofolate (R00944, EC 3.5.1.10). Catalysed by formyltetrahydrofolate deformylase: BXU08_14960.
  Folinic acid <=> 5,10-Methenyltetrahydrofolate. ATP + Folinic acid + H+ <=> ADP + Orthophosphate + 5,10-Methenyltetrahydrofolate (R02301, EC 6.3.3.2). Catalysed by 5-formyltetrahydrofolate cyclo-ligase: BXU08_04330.
  Tetrahydrofolate <=> 10-Formyltetrahydrofolate. L-Methionyl-tRNA + 10-Formyltetrahydrofolate <=> Tetrahydrofolate + N-Formylmethionyl-tRNA (R03940, EC 2.1.2.9). Catalysed by methionyl-tRNA formyltransferase: BXU08_03970.
  Tetrahydrofolate <=> 5,10-Methenyltetrahydrofolate. 5'-Phosphoribosylglycinamide + 5,10-Methenyltetrahydrofolate + H2O <=> 5'-Phosphoribosyl-N-formylglycinamide + Tetrahydrofolate (R04326, EC 2.1.2.2). Catalysed by phosphoribosylglycinamide formyltransferase 1: BXU08_04790.
  Folate <=> Tetrahydrofolate. Tetrahydrofolate + 2 NADP+ <=> Folate + 2 NADPH + 2 H+ (R00940, EC 1.5.1.3). Catalysed by dihydrofolate reductase: BXU08_16480.
  Dihydrofolate <=> Folate. Dihydrofolate + NADP+ <=> Folate + NADPH + H+ (R02236, EC 1.5.1.3). Catalysed by dihydrofolate reductase: BXU08_16480.
  Thiosulfate <=> Sulfite. Thiosulfate + Cyanide ion <=> Sulfite + Thiocyanate (R01931, EC 2.8.1.1). Catalysed by thiosulfate/3-mercaptopyruvate sulfurtransferase: sseA.
  AMP <=> Adenine. AMP + H2O <=> Adenine + D-Ribose 5-phosphate (R00182, EC 3.2.2.4). Catalysed by AMP nucleosidase: BXU08_02075.
  Adenosine <=> Adenine. Adenosine + Orthophosphate <=> Adenine + alpha-D-Ribose 1-phosphate (R01561, EC 2.4.2.1). Catalysed by purine-nucleoside/S-methyl-5'-thioadenosine phosphorylase / adenosine deaminase: BXU08_11140.
  AMP <=> Adenine. AMP + Diphosphate <=> Adenine + 5-Phospho-alpha-D-ribose 1-diphosphate (R00190, EC 2.4.2.7). Catalysed by adenine phosphoribosyltransferase: BXU08_09460.
  ATP <=> AMP. ATP + H2O <=> AMP + Diphosphate (R00087, EC 3.6.1.9). Catalysed by nucleoside triphosphate diphosphatase: BXU08_04910.
  dATP <=> dADP. dATP + Pyruvate <=> dADP + Phosphoenolpyruvate (R01138, EC 2.7.1.40). Catalysed by pyruvate kinase: BXU08_10630.
  dADP <=> dAMP. ATP + dAMP <=> ADP + dADP (R01547, EC 2.7.4.3). Catalysed by adenylate kinase: BXU08_18705.
  dAMP <=> Deoxyadenosine. dAMP + H2O <=> Deoxyadenosine + Orthophosphate (R02088, EC 3.1.3.5). Catalysed by 5'-nucleotidase: BXU08_11150; 5'/3'-nucleotidase: BXU08_03035.
  Methanesulfonic acid <=> Sulfite. Methanesulfonic acid + Reduced FMN + Oxygen <=> FMN + Sulfite + H2O + Formaldehyde (R10206, EC 1.14.14.34, 1.14.14.5). Catalysed by FMN reductase: BXU08_13305; alkanesulfonate monooxygenase: BXU08_06585, BXU08_06590.
  L-Methionine <=> Methanethiol. L-Methionine + H2O <=> Methanethiol + Ammonia + 2-Oxobutanoate (R00654, EC 4.4.1.11). Catalysed by methionine-gamma-lyase: BXU08_11145.
  L-Methionine <=> L-Methionine S-oxide. L-Methionine + Thioredoxin disulfide + H2O <=> L-Methionine S-oxide + Thioredoxin (R02025, EC 1.8.4.14). Catalysed by L-methionine (R)-S-oxide reductase: BXU08_09180.
  Cob(I)yrinate a,c diamide <=> Adenosyl cobyrinate a,c diamide. Cob(I)yrinate a,c diamide + ATP <=> Adenosyl cobyrinate a,c diamide + Triphosphate (R05220, EC 2.5.1.17). Catalysed by cob(I)alamin adenosyltransferase: BXU08_15130.
  1-(5'-Phosphoribosyl)-5-amino-4-imidazolecarboxamide <=> 5-Amino-4-imidazolecarboxyamide. 1-(5'-Phosphoribosyl)-5-amino-4-imidazolecarboxamide + Diphosphate <=> 5-Amino-4-imidazolecarboxyamide + 5-Phospho-alpha-D-ribose 1-diphosphate (R04378, EC 2.4.2.7). Catalysed by adenine phosphoribosyltransferase: BXU08_09460.
  Hypoxanthine <=> Adenine. Adenine + H2O <=> Hypoxanthine + Ammonia (R01244, EC 3.5.4.2). Catalysed by adenine deaminase: BXU08_02765.
  Dimethylallyl diphosphate <=> tRNA containing 6-isopentenyladenosine. Dimethylallyl diphosphate + tRNA adenine <=> Diphosphate + tRNA containing 6-isopentenyladenosine (R01122, EC 2.5.1.75). Catalysed by tRNA dimethylallyltransferase: BXU08_01275.
  3-Methyl-2-oxobutanoic acid <=> L-Valine. L-Valine + H2O + NAD+ <=> 3-Methyl-2-oxobutanoic acid + Ammonia + NADH + H+ (R01434, EC 1.4.1.9). Catalysed by leucine dehydrogenase: BXU08_01490.
  3-Methyl-2-oxobutanoic acid <=> [Dihydrolipoyllysine-residue (2-methylpropanoyl)transferase] S-(2-methylpropanoyl)dihydrolipoyllysine. 3-Methyl-2-oxobutanoic acid + Enzyme N6-(lipoyl)lysine <=> [Dihydrolipoyllysine-residue (2-methylpropanoyl)transferase] S-(2-methylpropanoyl)dihydrolipoyllysine + CO2 (R01701, EC 1.2.4.4). Catalysed by 2-oxoisovalerate dehydrogenase E1 component subunit alpha: BXU08_14545; 2-oxoisovalerate dehydrogenase E1 component subunit beta: BXU08_14555.
  2-Oxobutanoate <=> 2-(alpha-Hydroxypropyl)thiamine diphosphate. 2-Oxobutanoate + Thiamin diphosphate <=> 2-(alpha-Hydroxypropyl)thiamine diphosphate + CO2 (R10996, EC 1.2.4.4). Catalysed by 2-oxoisovalerate dehydrogenase E1 component subunit alpha: BXU08_14545; 2-oxoisovalerate dehydrogenase E1 component subunit beta: BXU08_14555.
  2-(alpha-Hydroxypropyl)thiamine diphosphate <=> Enzyme N6-(S-propyldihydrolipoyl)lysine. 2-(alpha-Hydroxypropyl)thiamine diphosphate + Enzyme N6-(lipoyl)lysine <=> Enzyme N6-(S-propyldihydrolipoyl)lysine + Thiamin diphosphate (R10997, EC 1.2.4.4). Catalysed by 2-oxoisovalerate dehydrogenase E1 component subunit alpha: BXU08_14545; 2-oxoisovalerate dehydrogenase E1 component subunit beta: BXU08_14555.
  (S)-3-Methyl-2-oxopentanoic acid <=> L-Isoleucine. L-Isoleucine + NAD+ + H2O <=> (S)-3-Methyl-2-oxopentanoic acid + Ammonia + NADH + H+ (R02196, EC 1.4.1.9). Catalysed by leucine dehydrogenase: BXU08_01490.
  (S)-3-Methyl-2-oxopentanoic acid <=> [Dihydrolipoyllysine-residue (2-methylpropanoyl)transferase] S-(2-methylbutanoyl)dihydrolipoyllysine. (S)-3-Methyl-2-oxopentanoic acid + Enzyme N6-(lipoyl)lysine <=> [Dihydrolipoyllysine-residue (2-methylpropanoyl)transferase] S-(2-methylbutanoyl)dihydrolipoyllysine + CO2 (R04225, EC 1.2.4.4). Catalysed by 2-oxoisovalerate dehydrogenase E1 component subunit alpha: BXU08_14545; 2-oxoisovalerate dehydrogenase E1 component subunit beta: BXU08_14555.
  (S)-2-Methylbutanoyl-CoA <=> [Dihydrolipoyllysine-residue (2-methylpropanoyl)transferase] S-(2-methylbutanoyl)dihydrolipoyllysine. (S)-2-Methylbutanoyl-CoA + Enzyme N6-(dihydrolipoyl)lysine <=> CoA + [Dihydrolipoyllysine-residue (2-methylpropanoyl)transferase] S-(2-methylbutanoyl)dihydrolipoyllysine (R03174, EC 2.3.1.168). Catalysed by 2-oxoisovalerate dehydrogenase E2 component (dihydrolipoyl transacylase): BXU08_14560.
  D-Fructose <=> D-Fructose 6-phosphate. ATP + D-Fructose <=> ADP + D-Fructose 6-phosphate (R00760, EC 2.7.1.4). Catalysed by fructokinase: BXU08_10100.
  D-Fructose 1-phosphate <=> Glycerone phosphate. D-Fructose 1-phosphate <=> Glycerone phosphate + D-Glyceraldehyde (R02568, EC 4.1.2.13). Catalysed by fructose-bisphosphate aldolase, class I: BXU08_04365.
  D-Mannose <=> D-Mannose 6-phosphate. Protein N(pi)-phospho-L-histidine + D-Mannose <=> Protein histidine + D-Mannose 6-phosphate (R02630, EC 2.7.1.191). Catalysed by mannose PTS system EIIA component: BXU08_04010.
  alpha-D-Glucose <=> beta-D-Glucose (R01602, EC 5.1.3.3). Catalysed by aldose 1-epimerase: BXU08_15365, BXU08_18060.
  beta-D-Glucose <=> beta-D-Glucose 6-phosphate. ATP + beta-D-Glucose <=> ADP + beta-D-Glucose 6-phosphate (R01600, EC 2.7.1.2). Catalysed by glucokinase: BXU08_06150, BXU08_08860.
  CTP <=> CMP. CTP + H2O <=> CMP + Diphosphate (R00515, EC 3.6.1.9, 3.6.1.-). Catalysed by nucleoside triphosphate diphosphatase: BXU08_04910; nucleoside triphosphate pyrophosphatase: BXU08_14290, BXU08_17570.
  CMP <=> Cytidine. CMP + H2O <=> Cytidine + Orthophosphate (R00511, EC 3.1.3.5). Catalysed by 5'-nucleotidase: BXU08_11150; 5'/3'-nucleotidase: BXU08_03035.
  Cytidine <=> Uridine. Cytidine + H2O <=> Uridine + Ammonia (R01878, EC 3.5.4.5). Catalysed by cytidine deaminase: BXU08_02415.
  CDP <=> CMP. ATP + CMP <=> ADP + CDP (R00512, EC 2.7.4.25). Catalysed by CMP/dCMP kinase: BXU08_19045.
  dCTP <=> dUTP. dCTP + H2O <=> dUTP + Ammonia (R02325, EC 3.5.4.13). Catalysed by dCTP deaminase: BXU08_02405.
  dUDP <=> dUMP. ATP + dUMP <=> ADP + dUDP (R02098, EC 2.7.4.9). Catalysed by dTMP kinase: BXU08_08355.
  L-Serine <=> 5,10-Methylenetetrahydromethanopterin. L-Serine + 5,6,7,8-Tetrahydromethanopterin <=> 5,10-Methylenetetrahydromethanopterin + Glycine + H2O (R09099, EC 2.1.2.1). Catalysed by glycine hydroxymethyltransferase: glyA.
  Chitin <=> N-Acetyl-D-glucosamine. Chitin + H2O <=> N-Acetyl-D-glucosamine + Chitin (R01206, EC 3.2.1.14). Catalysed by chitinase: BXU08_06875.
  N-Acetyl-D-glucosamine <=> N-Acetyl-alpha-D-glucosamine 1-phosphate. N-Acetyl-D-glucosamine + ATP <=> N-Acetyl-alpha-D-glucosamine 1-phosphate + ADP (R08968, EC 2.7.1.162, 2.7.1.-). Catalysed by N-acetylmuramate 1-kinase: BXU08_02125.
  Chitin <=> Chitobiose. Chitin + H2O <=> Chitobiose + Chitin (R02334, EC 3.2.1.14). Catalysed by chitinase: BXU08_06875.
  Chitobiose <=> N-Acetyl-D-glucosamine. Chitobiose + H2O <=> 2 N-Acetyl-D-glucosamine (R00022, EC 3.2.1.52). Catalysed by beta-N-acetylhexosaminidase: BXU08_07485; hexosaminidase: BXU08_06880.
  Uroporphyrinogen I <=> Coproporphyrinogen I. Uroporphyrinogen I <=> Coproporphyrinogen I + 4 CO2 (R04972, EC 4.1.1.37). Catalysed by uroporphyrinogen decarboxylase: BXU08_14300.
  Heme <=> Heme O. Heme + H2O + trans,trans-Farnesyl diphosphate <=> Heme O + Diphosphate (R07411, EC 2.5.1.141). Catalysed by heme o synthase: BXU08_15290.
  Heme O <=> Heme A. Heme O + H2O + 2 Acceptor <=> Heme A + 2 Reduced acceptor (R07412, EC 1.17.99.9). Catalysed by heme a synthase: BXU08_09260.
  L-Proline <=> Hydroxyproline. L-Proline + 2-Oxoglutarate + Oxygen <=> Hydroxyproline + Succinate + CO2 (R01252, EC 1.14.11.2). Catalysed by prolyl 4-hydroxylase: BXU08_01475, BXU08_03535, BXU08_17700.
  Hydroxyproline <=> L-1-Pyrroline-3-hydroxy-5-carboxylate. Hydroxyproline + NAD+ <=> L-1-Pyrroline-3-hydroxy-5-carboxylate + NADH + H+ (R03291, EC 1.5.1.2). Catalysed by pyrroline-5-carboxylate reductase: BXU08_18270.

The pathway described above: Metabolic pathways - Sphingomonas sp. LM7
KEGG pathway splm01100
